One subsystem of GEM_coregene_L_jensenii_in_MRS (Wannesvb/2025_GEMS_syncom_vagina), a genome-scale metabolic model of Lactobacillus jensenii: 3 reactions.
The model file names no subsystems; reactions are grouped by the subsystem or pathway that their identifiers have in BiGG, VMH, KEGG or MetaCyc, so a group may be only a fragment of its pathway.

1. Carbamate kinase, EC 2.7.2.2
   ATP + CO2 + Ammonium <=> ADP + Carbamoyl phosphate + 2 H+  (cytosol)

2. Allantoinase, EC 3.5.2.5
   Allantoin + H2O <=> Allantoate + H+  (cytosol)

3. Ureidoglycolate hydrolase, EC 3.5.1.116, 3.5.3.19
   H2O + 2 H+ + (-)-Ureidoglycolate <=> CO2 + Glyoxylate + 2 Ammonium  (cytosol)

Subsystem: Nitrogen metabolism